Lysine biosynthesis in Arthrobacter sp. 'calajunan'
Subsystem of KBase model GCF_001281115.1, a genome-scale metabolic model of Arthrobacter sp. 'calajunan'. It holds 9 reactions and 6 genes.
The model file names no subsystems; reactions are grouped by the subsystem or pathway that their identifiers have in BiGG, VMH, KEGG or MetaCyc, so a group may be only a fragment of its pathway.

reaction | equation | compartment | EC | gene rule | PMID
rxn03031_c0: Succinyl-CoA:2,3,4,5-tetrahydropyridine-2,6-dicarboxylate N-succinyltransferase | CoA + N-Succinyl-L-2-amino-6-oxopimelate => H2O + Succinyl-CoA + tetrahydrodipicolinate | cytosol | 2.3.1.117 | AFL94_RS11385 | -
rxn03012_c0: rxn03012 | L-2-Amino-6-oxopimelate <=> H2O + H+ + tetrahydrodipicolinate | cytosol | 3.5.99.- | - | -
rxn01973_c0: N-Succinyl-LL-2,6-diaminoheptanedioate amidohydrolase | H2O + N-Succinyl-L-2,6-diaminopimelate <=> Succinate + LL-2,6-Diaminopimelate | cytosol | 3.5.1.18 | AFL94_RS11380 | -
rxn01974_c0: LL-2,6-Diaminoheptanedioate 2-epimerase | LL-2,6-Diaminopimelate <=> meso-2,6-Diaminopimelate | cytosol | 5.1.1.7 | AFL94_RS05225 | -
rxn02011_c0: UDP-N-acetylmuramoyl-L-alanyl-D-glutamate:(L)-meso-2,6-diaminoheptanedioate gamma-ligase (ADP-forming) | ATP + meso-2,6-Diaminopimelate + UDP-N-acetylmuramoyl-L-alanyl-D-glutamate => ADP + Phosphate + H+ + UDP-N-acetylmuramoyl-L-alanyl-D-gamma-glutamyl-meso-2-6-diaminopimelate | cytosol | 6.3.2.13 | AFL94_RS10875 | -
rxn03164_c0: UDP-N-acetylmuramoyl-L-alanyl-D-glutamyl-meso-2,6-diaminoheptanedioate:D-alanyl-D-alanine ligase(ADP-forming) | ATP + Ala-Ala + UDP-N-acetylmuramoyl-L-alanyl-D-gamma-glutamyl-meso-2-6-diaminopimelate => ADP + Phosphate + H+ + UDP-N-acetylmuramoyl-L-alanyl-D-glutamyl-6-carboxy-L-lysyl-D-alanyl- D-alanine | cytosol | 6.3.2.10, 6.3.2.15 | - | -
rxn01991_c0: meso-2,6-diaminoheptanedioate:NADP+ oxidoreductase (deaminating) | H2O + NADP + meso-2,6-Diaminopimelate <=> NADPH + NH3 + H+ + L-2-Amino-6-oxopimelate | cytosol | 1.4.1.16 | AFL94_RS00700 | -
rxn00313_c0: meso-2,6-diaminoheptanedioate carboxy-lyase (L-lysine-forming) | H+ + meso-2,6-Diaminopimelate => CO2 + L-Lysine | cytosol | 4.1.1.20 | AFL94_RS05915 | -
rxn02929_c0: 2,3,4,5-Tetrahydrodipicolinate:NADP+ oxidoreductase | NADPH + H+ + Dihydrodipicolinate => NADP + tetrahydrodipicolinate | cytosol | 1.3.1.26 | - | -

Genes: AFL94_RS05225, AFL94_RS10875, AFL94_RS00700, AFL94_RS05915, AFL94_RS11385, AFL94_RS11380